1261058.4 (emmamglass/Gardnerella_Pangenome): Metabolism of xenobiotics by cytochrome P450
Organism: Gardnerella vaginalis JCP7276
20 reactions and 2 genes.
The model file names no subsystems; reactions are grouped by the subsystem or pathway that their identifiers have in BiGG, VMH, KEGG or MetaCyc, so a group may be only a fragment of its pathway.
Identifiers like abs:AZOBR_p1130155 are KEGG genes, often of other species, which seem to stand in for this genome's matching genes.

reaction | equation | compartment | EC | gene rule | PMID
rxn16246_c: glutathione-S-transferase | 2,3-Epoxyaflatoxin B1 + GSH <-> Aflatoxin B1exo-8,9-epoxide-GSH | cytosol | 2.5.1.18 | abs:AZOBR_p1130155 | -
rxn04895_c: 1,1-Dichloroethylene-Epoxide:Glutathione S-(Chloroepoxyethyl)Transferase [2-(S-Glutathionyl)Acetyl-Chloride-Forming] | 2,2-Dichlorooxirane + GSH <-> 2-(S-Glutathionyl)acetyl chloride + Cl- + H+ | cytosol | 2.5.1.18 | abs:AZOBR_p1130155 | -
rxn04903_c: Trichloroethene:Glutathione S-(1,2-Dichlorovinyl)Transferase | TCE + GSH <-> DCVG + H+ + Cl- | cytosol | 2.5.1.18 | abs:AZOBR_p1130155 | -
rxn07181_c: 2-(S-Glutathionyl)Acetyl-Chloride:Glutathione 2-(S-Glutathionyl)Acetyltransferase | GSH + 2-(S-Glutathionyl)acetyl chloride <-> 2-(S-Glutathionyl)acetyl glutathione + H+ + Cl- | cytosol | 2.5.1.18 | abs:AZOBR_p1130155 | -
rxn04896_c: Chloroacetyl-Chloride:Glutathione S-Chloroacetyltransferase | Chloroacetyl chloride + GSH <-> S-(2-Chloroacetyl)glutathione + H+ + Cl- | cytosol | 2.5.1.18 | abs:AZOBR_p1130155 | -
rxn04832_c: 1-Nitro-5-Hydroxy-6-Glutathionyl-5,6-Dihydronaphthalene Glutathione-Lyase (Epoxide-Forming) | 1-Nitronaphthalene-5,6-oxide + GSH <-> 1-Nitro-5-hydroxy-6-glutathionyl-5,6-dihydronaphthalene | cytosol | 2.5.1.18 | abs:AZOBR_p1130155 | -
rxn04830_c: 1-Nitro-7-Hydroxy-8-Glutathionyl-7,8-Dihydronaphthalene Glutathione-Lyase (Epoxide-Forming) | 1-Nitronaphthalene-7,8-oxide + GSH <-> 1-Nitro-7-hydroxy-8-glutathionyl-7,8-dihydronaphthalene | cytosol | 2.5.1.18 | abs:AZOBR_p1130155 | -
rxn04873_c: 2,3-Dihydro-2-S-Glutathionyl-3-Hydroxy Bromobenzene Glutathione-Lyase (Epoxide-Forming) | Bromobenzene-2,3-oxide + GSH <-> 2,3-Dihydro-2-S-glutathionyl-3-hydroxy bromobenzene | cytosol | 2.5.1.18 | abs:AZOBR_p1130155 | -
rxn15652_c: 7,8-dihydro-7-hydroxy-8-S-glutathionyl-benzo[a]pyrene hydrolase | Benzo[a]pyrene-cis-7,8-dihydrodiol + GSH <-> 7,8-Dihydro-7-hydroxy-8-S-glutathionyl-benzo[a]pyrene + H2O | cytosol | 2.5.1.18 | abs:AZOBR_p1130155 | -
rxn04811_c: (1S)-Hydroxy-(2S)-Glutathionyl-1,2-Dihydronaphthalene Glutathione-Lyase (Epoxide-Forming) | (1S,2R)-Naphthalene epoxide + GSH <-> (1S)-Hydroxy-(2S)-glutathionyl-1,2-dihydronaphthalene | cytosol | 2.5.1.18 | abs:AZOBR_p1130155 | -
rxn04894_c: S-(2,2-Dichloro-1-Hydroxy)Ethyl-Glutathione 2,2-Dichloroacetaldehyde-Lyase (Glutathione-Forming) | 2,2-Dichloroacetaldehyde + GSH <-> S-(2,2-Dichloro-1-hydroxy)ethyl glutathione | cytosol | 2.5.1.18 | abs:AZOBR_p1130155 | -
rxn04886_c: 4,5-Dihydro-4-Hydroxy-5-S-Glutathionyl-Benzo[A]Pyrene Glutathione-Lyase (Epoxide-Forming) | Benzo[a]pyrene-4,5-oxide + GSH <-> 4,5-Dihydro-4-hydroxy-5-S-glutathionyl-benzo[a]pyrene | cytosol | 2.5.1.18 | abs:AZOBR_p1130155 | -
rxn31883_c: 2-Bromoacetaldehyde:Glutathione S-(Formylmethyl)Transferase | 2-Bromoacetaldehyde + GSH <-> HBr + S-(Formylmethyl)glutathione + H+ | cytosol | 2.5.1.18 | abs:AZOBR_p1130155 | -
rxn32152_c: 1,2-Dibromoethane:Glutathione Ethylenetransferase | 1,2-Dibromoethane + GSH <-> Glutathione episulfonium ion + H+ + 2 HBr | cytosol | 2.5.1.18 | abs:AZOBR_p1130155 | -
rxn04810_c: (1R)-Glutathionyl-(2R)-Hydroxy-1,2-Dihydronaphthalene Glutathione-Lyase (Epoxide-Forming) | GSH + (1S,2R)-Naphthalene epoxide <-> (1R)-Glutathionyl-(2R)-hydroxy-1,2-dihydronaphthalene | cytosol | 2.5.1.18 | abs:AZOBR_p1130155 | -
rxn04872_c: 3,4-Dihydro-3-Hydroxy-4-S-Glutathionyl Bromobenzene Glutathione-Lyase (Epoxide-Forming) | Bromobenzene-3,4-oxide + GSH <-> 3,4-Dihydro-3-hydroxy-4-S-glutathionyl bromobenzene | cytosol | 2.5.1.18 | abs:AZOBR_p1130155 | -
rxn04833_c: 1-Nitro-5-Glutathionyl-6-Hydroxy-5,6-Dihydronaphthalene Glutathione-Lyase (Epoxide-Forming) | GSH + 1-Nitronaphthalene-5,6-oxide <-> 1-Nitro-5-glutathionyl-6-hydroxy-5,6-dihydronaphthalene | cytosol | 2.5.1.18 | abs:AZOBR_p1130155 | -
rxn04809_c: (1R)-Hydroxy-(2R)-Glutathionyl-1,2-Dihydronaphthalene Glutathione-Lyase (Epoxide-Forming) | (1R,2S)-Naphthalene epoxide + GSH <-> (1R)-Hydroxy-(2R)-glutathionyl-1,2-dihydronaphthalene | cytosol | 2.5.1.18 | abs:AZOBR_p1130155 | -
rxn04831_c: 1-Nitro-7-Glutathionyl-8-Hydroxy-7,8-Dihydronaphthalene Glutathione-Lyase (Epoxide-Forming) | GSH + 1-Nitronaphthalene-7,8-oxide <-> 1-Nitro-7-glutathionyl-8-hydroxy-7,8-dihydronaphthalene | cytosol | 2.5.1.18 | abs:AZOBR_p1130155 | -
rxn32682_c: Trichloroethanol:NAD+ oxidoreductase | Chloral hydrate + NADH + H+ <-> Trichloroethanol + H2O + NAD | cytosol | 1.1.1.1 | gvg:HMPREF0421_20841 | -

Genes: abs:AZOBR_p1130155, gvg:HMPREF0421_20841